One subsystem of EMBL GEMs Veillonella montpellierensis DSM 17217, a genome-scale metabolic model of Veillonella montpellierensis DSM 17217: 3 reactions and 1 gene.
The model file names no subsystems; reactions are grouped by the subsystem or pathway that their identifiers have in BiGG, VMH, KEGG or MetaCyc, so a group may be only a fragment of its pathway.

1. Glycerate kinase, EC 2.7.1.31
   ATP + (R)-Glycerate → 3-Phospho-D-glycerate + ADP + H+  (cytosol)

2. Glycolate dehydrogenase (NAD), EC 1.1.1.79
   Glyoxylate + H+ + Nicotinamide adenine dinucleotide - reduced → Glycolate + Nicotinamide adenine dinucleotide  (cytosol)
   Genes: WP_051211971.1

3. Glycolate dehydrogenase (NADP), EC 1.1.1.79
   Glyoxylate + H+ + Nicotinamide adenine dinucleotide phosphate - reduced → Glycolate + Nicotinamide adenine dinucleotide phosphate  (cytosol)
   Genes: WP_051211971.1

Subsystem: Glyoxylate Metabolism